One subsystem of AGORA2 Campylobacter jejuni subsp jejuni 55037, a genome-scale metabolic model of Campylobacter jejuni subsp jejuni 55037, version 2.01: 4 reactions and 3 genes.

- N4-(Acetyl-Beta-D-Glucosaminyl)Asparagine + Water <=> N-acetyl-D-glucosamine + L-asparagine in the cytosol. 1-beta-Aspartyl-N-acetyl-D-glucosaminylamine L-asparaginohydrolase, encoded by WP_002876781.1.
- CMP-N-acetyl-beta-neuraminate(2-) + alpha-N-acetylneuraminosyl-(2->3)-beta-D-galactosyl-(1->4)-beta-D-glucosylceramide(1-) <=> CMP + GD3 + proton in the cytosol. CMP-N-acetylneuraminate:alpha-N-acetylneuraminyl-2,3-beta-D-galactoside alpha-2,8-N-acetylneuraminyltransferase, encoded by CJE12_RS01455.
- alpha-N-Acetylneuraminyl-2,3-beta-D-galactosyl-R + CMP-N-acetyl-beta-neuraminate(2-) <=> alpha-N-Acetylneuraminyl-2,8-alpha-N-acetylneuraminyl-2,3-beta-D- galactosyl-R + CMP + proton in the cytosol. CMP-N-acetylneuraminate:alpha-N-acetylneuraminyl-2,3-beta-D-galactoside alpha-2,8-N-acetylneuraminyltransferase, encoded by CJE12_RS01455.
- D-Galactosyl-1,4-beta-D-glucosyl-R + UDP-D-galactose(2-) <=> D-Galactosyl-1,3-beta-D-galactosyl-1,4-beta-D-glucosyl-R + proton + UDP in the cytosol. UDP-alpha-D-galactose:D-galactosyl-(1->4)-beta-D-glucosyl-R 3-beta-galactosyltransferase, encoded by CJE12_RS01725.

Genes: WP_002876781.1, CJE12_RS01455, CJE12_RS01725

Subsystem: N-glycan degradation